One subsystem of KBase model GCF_000062885.1, a genome-scale metabolic model of Saccharopolyspora erythraea NRRL 2338: 7 reactions and 10 genes.
The model file names no subsystems; reactions are grouped by the subsystem or pathway that their identifiers have in BiGG, VMH, KEGG or MetaCyc, so a group may be only a fragment of its pathway.

- H2O + Inositol 1-phosphate → Phosphate + L-Inositol in the cytosol. 1D-myo-Inositol 1-phosphate phosphohydrolase (EC 3.1.3.25), encoded by SACE_RS33295 and SACE_RS08850. KEGG R01185.
- Inositol 1-phosphate ⇌ D-glucose-6-phosphate in the cytosol. myo-Inositol-1-phosphate synthase, encoded by SACE_RS35515 and SACE_RS14520.
- DKHP ⇌ Glycerone-phosphate + 3-Oxopropanoate in the cytosol. 2-Deoxy-5-keto-D-gluconic acid 6-phosphate Dihydroxyacetone phosphate-lyase (EC 4.1.2.29), encoded by SACE_RS25040. KEGG R05378.
- H2O + Inositol 4-phosphate → Phosphate + L-Inositol in the cytosol. 1D-myo-Inositol 4-phosphate phosphohydrolase (EC 3.1.3.25), encoded by SACE_RS33295 and SACE_RS08850. KEGG R01186.
- 2-Inosose → H2O + DKDI in the cytosol. 2,4,6/3,5-Pentahydroxycyclohexanone hydro-lyase (EC 4.2.1.44), encoded by SACE_RS25055 and SACE_RS15880 and SACE_RS22595. KEGG R02782.
- H2O + DKDI → H+ + 5-Deoxy glucuronic acid in the cytosol. 3D-(3,5/4)-Trihydroxycyclohexane-1,2-dione acylhydrolase (decyclizing) (EC 3.7.1.-, 3.7.1.22), encoded by iolD [SACE_RS25030]. KEGG R08603.
- 5-Deoxy glucuronic acid ⇌ DKH in the cytosol. 5-Deoxy-glucuranate isomerase (EC 5.3.1.-), encoded by iolB [SACE_RS25035]. KEGG R08503.

Subsystem: Inositol phosphate metabolism